Alcanivorax-pacificus (paromita98/RECONSTRUCTION-OF-GENOME-SCALE-METABOLIC-MODEL): ubiquinol-6 biosynthesis from 4-aminobenzoate (yeast)
Organism: Isoalcanivorax pacificus
13 reactions and 4 genes.

1. S-adenosyl-L-methionine:3-hexaprenyl-4,5-dihydroxylate O-methyltransferase, EC 2.1.1.114
   S-Adenosyl-L-methionine + 3-Hexaprenyl-4,5-dihydroxybenzoate <-> H+ + S-Adenosyl-homocysteine + 3-Hexaprenyl-4-hydroxy-5-methoxybenzoate  (cytosol)
   Genes: NZ_CP004387_1_2389767_2390468
   KEGG R04711; MetaNetX MNXR94862

2. S-adenosyl-L-methionine:2-nonaprenyl-3-methyl-5-hydroxy-6-methoxy-1,4-benzoquinone 3-O-methyltransferase, EC 2.1.1.64
   S-Adenosyl-L-methionine + 3-Demethylubiquinone-9 <-> S-Adenosyl-homocysteine + Ubiquinone-9  (cytosol)
   Genes: NZ_CP004387_1_2389782_2390456
   KEGG R07235; MetaNetX MNXR110921

3. 5-demethylubiquinone-8 methyltransferase, EC 2.1.1.64
   S-Adenosyl-L-methionine + 2-Octaprenyl-3-methyl-5-hydroxy-6-methoxy-1,4-benzoquinol <-> H+ + S-Adenosyl-homocysteine + Ubiquinol-8  (cytosol)
   Genes: NZ_CP004387_1_2389782_2390456
   MetaNetX MNXR97527

4. 3-demethylubiquinone-9 3-o-methyltransferase, EC 2.1.1.64
   S-Adenosyl-L-methionine + 2-Octaprenyl-3-methyl-5-hydroxy-6-methoxy-1,4-benzoquinone <-> H+ + S-Adenosyl-homocysteine + Ubiquinone-8  (cytosol)
   Genes: NZ_CP004387_1_2389782_2390456
   KEGG R05614; MetaNetX MNXR109714

5. S-adenosyl-L-methionine:2-hexaprenyl-3-methyl-5-hydroxy-6-methoxy-1,4-benzoquinone 3-O-methyltransferase, EC 2.1.1.114
   S-Adenosyl-L-methionine + 2-Hexaprenyl-3-methyl-5-hydroxy-6-methoxy-1,4-benzoquinone <-> S-Adenosyl-homocysteine + Ubiquinone-6  (cytosol)
   Genes: NZ_CP004387_1_2389767_2390468
   KEGG R02175; MetaNetX MNXR107349

6. S-adenosyl-L-methionine:3-Polyprenyl-4,5-dihydroxylate5-O-methyltransferase, EC 2.1.1.114
   S-Adenosyl-L-methionine + 3-Polyprenyl-4,5-dihydroxybenzoate <-> H+ + S-Adenosyl-homocysteine + 3-Polyprenyl-4-hydroxy-5-methoxybenzoate  (cytosol)
   Genes: NZ_CP004387_1_2389767_2390468

7. R08781, EC 2.1.1.64
   S-Adenosyl-L-methionine + 2-Polyprenyl-3-methyl-5-hydroxy-6-methoxy-1,4-benzoquinone <-> H+ + S-Adenosyl-homocysteine + Q  (cytosol)
   Genes: NZ_CP004387_1_2389782_2390456

8. rxn03391, EC 2.1.1.201
   S-Adenosyl-L-methionine + 2-Hexaprenyl-6-methoxy-1,4-benzoquinone -> H+ + S-Adenosyl-homocysteine + 2-Hexaprenyl-3-methyl-6-methoxy-1,4-benzoquinone  (cytosol)
   Genes: NZ_CP004387_1_336376_335642
   KEGG R04983; MetaNetX MNXR109269

9. rxn03397_c0, EC 2.1.1.201
   S-Adenosyl-L-methionine + 2-Octaprenyl-6-methoxy-1,4-benzoquinone -> H+ + S-Adenosyl-homocysteine + 2-Octaprenyl-3-methyl-6-methoxy-1,4-benzoquinone  (cytosol)
   Genes: NZ_CP004387_1_336376_335642
   KEGG R04990; MetaNetX MNXR105158

10. rxn03894, EC 2.5.1.39
   4-Hydroxybenzoate + all-trans-Hexaprenyl diphosphate -> PPi + H+ + 3-Hexaprenyl-4-hydroxybenzoate  (cytosol)
   Genes: NZ_CP004387_1_3955383_3956204
   KEGG R05616; MetaNetX MNXR100569

11. solanesyl-diphosphate:4-hydroxybenzoate nonaprenyltransferase, EC 2.5.1.39
   4-Hydroxybenzoate + Solanesyl diphosphate -> PPi + H+ + Nonaprenyl-4-hydroxybenzoate  (cytosol)
   Genes: NZ_CP004387_1_3955383_3956204
   KEGG R07273; MetaNetX MNXR110956

12. 2-Octaprenyl-6-methoxy-benzoquinol methylase, EC 2.1.1.201
   S-Adenosyl-L-methionine + 2-Octaprenyl-6-methoxy-1,4-benzoquinol -> H+ + S-Adenosyl-homocysteine + 2-Octaprenyl3-methyl-6-methoxy- 1,4-benzoquinol  (cytosol)
   Genes: NZ_CP004387_1_336376_335642

13. R08774, EC 2.1.1.201
   S-Adenosyl-L-methionine + 2-Polyprenyl-6-methoxy-1,4-benzoquinone -> H+ + S-Adenosyl-homocysteine + 2-Polyprenyl-3-methyl-6-methoxy-1,4-benzoquinone  (cytosol)
   Genes: NZ_CP004387_1_336376_335642